One subsystem of Lactobacillus helveticus CIRM-BIA 104 (Tjmoutinho/Lactobacillus), a genome-scale metabolic model of Lactobacillus helveticus: 16 reactions and 26 genes.
The model file names no subsystems; reactions are grouped by the subsystem or pathway that their identifiers have in BiGG, VMH, KEGG or MetaCyc, so a group may be only a fragment of its pathway.

1. ATP:oxaloacetate carboxy-lyase (transphosphorylating;phosphoenolpyruvate-forming), EC 4.1.1.49
   ATP + Oxaloacetate → ADP + CO2 + Phosphoenolpyruvate  (cytosol)
   Genes: 1226333_._3_._peg_._732 or 1226333_._3_._peg_._733 or 1226333_._3_._peg_._734

2. ITP:oxaloacetate carboxy-lyase (adding ITP; phosphoenolpyruvate-forming), EC 4.1.1.32
   Oxaloacetate + ITP ⇌ CO2 + Phosphoenolpyruvate + IDP  (cytosol)
   Genes: 1226333_._3_._peg_._1464

3. ATP:pyruvate 2-O-phosphotransferase, EC 2.7.1.40
   ATP + Pyruvate ⇌ ADP + Phosphoenolpyruvate + H+  (cytosol)
   Genes: 1226333_._3_._peg_._520

4. 2-phospho-D-glycerate hydro-lyase (phosphoenolpyruvate-forming), EC 4.2.1.11
   2-Phospho-D-glycerate ⇌ H2O + Phosphoenolpyruvate  (cytosol)
   Genes: 1226333_._3_._peg_._1961

5. Salicin 6-phosphate glucohydrolase, EC 3.2.1.86
   H2O + Salicin-6P → beta-D-Glucose 6-phosphate + Saligenin  (cytosol)
   Genes: (1226333_._3_._peg_._1411 or 1226333_._3_._peg_._1412 or 1226333_._3_._peg_._1413 or 1226333_._3_._peg_._1467 or 1226333_._3_._peg_._1468 or 1226333_._3_._peg_._1469 or 1226333_._3_._peg_._1966 or 1226333_._3_._peg_._772 or 1226333_._3_._peg_._982) or (1226333_._3_._peg_._1411 or 1226333_._3_._peg_._1412 or 1226333_._3_._peg_._1413 or 1226333_._3_._peg_._1467 or 1226333_._3_._peg_._1468 or 1226333_._3_._peg_._1469 or 1226333_._3_._peg_._1966 or 1226333_._3_._peg_._772 or 1226333_._3_._peg_._982)

6. beta-D-Glucose 6-phosphate ketol-isomerase, EC 5.3.1.9
   beta-D-Glucose 6-phosphate ⇌ D-fructose-6-phosphate  (cytosol)
   Genes: 1226333_._3_._peg_._1845

7. alpha-D-Glucose 6-phosphate ketol-isomerase, EC 5.1.3.15, 5.3.1.9
   D-glucose-6-phosphate ⇌ beta-D-Glucose 6-phosphate  (cytosol)
   Genes: 1226333_._3_._peg_._1845

8. D-Glyceraldehyde-3-phosphate:NAD+ oxidoreductase(phosphorylating), EC 1.2.1.12, 1.2.1.59
   NAD + Phosphate + Glyceraldehyde3-phosphate ⇌ NADH + H+ + 1,3-Bisphospho-D-glycerate  (cytosol)
   Genes: 1226333_._3_._peg_._1386

9. ATP:3-phospho-D-glycerate 1-phosphotransferase, EC 2.7.2.3
   ATP + 3-Phosphoglycerate ⇌ ADP + 1,3-Bisphospho-D-glycerate  (cytosol)
   Genes: 1226333_._3_._peg_._1387

10. GTP:oxaloacetate carboxy-lyase (adding GTP;phosphoenolpyruvate-forming), EC 4.1.1.32
   Oxaloacetate + GTP → CO2 + GDP + Phosphoenolpyruvate  (cytosol)
   Genes: 1226333_._3_._peg_._1464

11. (S)-Lactate:NAD+ oxidoreductase, EC 1.1.1.27
   NAD + L-Lactate ⇌ NADH + Pyruvate + H+  (cytosol)
   Genes: (1226333_._3_._peg_._125 or 1226333_._3_._peg_._593 or 1226333_._3_._peg_._916) or (1226333_._3_._peg_._125 or 1226333_._3_._peg_._593 or 1226333_._3_._peg_._916)

12. D-glyceraldehyde-3-phosphate aldose-ketose-isomerase, EC 5.3.1.1
   Glyceraldehyde3-phosphate ⇌ Glycerone-phosphate  (cytosol)
   Genes: 1226333_._3_._peg_._1388

13. Arbutin 6-phosphate glucohydrolase, EC 3.2.1.86
   H2O + Arbutin-6P → Quinol + beta-D-Glucose 6-phosphate  (cytosol)
   Genes: (1226333_._3_._peg_._1411 or 1226333_._3_._peg_._1412 or 1226333_._3_._peg_._1413 or 1226333_._3_._peg_._1467 or 1226333_._3_._peg_._1468 or 1226333_._3_._peg_._1469 or 1226333_._3_._peg_._1966 or 1226333_._3_._peg_._772 or 1226333_._3_._peg_._982) or (1226333_._3_._peg_._1411 or 1226333_._3_._peg_._1412 or 1226333_._3_._peg_._1413 or 1226333_._3_._peg_._1467 or 1226333_._3_._peg_._1468 or 1226333_._3_._peg_._1469 or 1226333_._3_._peg_._1966 or 1226333_._3_._peg_._772 or 1226333_._3_._peg_._982)

14. 2-Phospho-D-glycerate 2,3-phosphomutase, EC 5.4.2.1, 5.4.2.11, 5.4.2.12
   2-Phospho-D-glycerate ⇌ 3-Phosphoglycerate  (cytosol)
   Genes: 1226333_._3_._peg_._36 or 1226333_._3_._peg_._428

15. Ethanol:NAD+ oxidoreductase, EC 1.1.1.1, 1.1.1.71
   NAD + Ethanol ⇌ NADH + H+ + Acetaldehyde  (cytosol)
   Genes: 1226333_._3_._peg_._721 or 1226333_._3_._peg_._721

16. D-glucose 1-epimerase, EC 5.1.3.3
   D-Glucose ⇌ beta-D-Glucose  (cytosol)
   Genes: 1226333_._3_._peg_._2026

Subsystem: Glycolysis / Gluconeogenesis